# Glycerolipid metabolism - Rhodopseudomonas palustris TIE-1
KEGG pathway rpt00561
Organism: Rhodopseudomonas palustris TIE-1 (Prokaryotes > Bacteria > Alphaproteobacteria > Rhodopseudomonas)
Projected from a reference pathway through KEGG orthologs, so not all of it need apply to this organism.
Class: Metabolism > Lipid metabolism

[Reactions]
* 1-Acyl-sn-glycerol 3-phosphate => Phosphatidate. Phosphatidate + CoA <=> 1-Acyl-sn-glycerol 3-phosphate + Acyl-CoA (R02241, EC 2.3.1.51). Catalysed by 1-acyl-sn-glycerol-3-phosphate acyltransferase: Rpal_5215.
* Glycerol => sn-Glycerol 3-phosphate. ATP + Glycerol <=> ADP + sn-Glycerol 3-phosphate (R00847, EC 2.7.1.30). Catalysed by glycerol kinase: Rpal_4226.
* Acyl phosphate + sn-Glycerol 3-phosphate => 1-Acyl-sn-glycerol 3-phosphate. Acyl phosphate + sn-Glycerol 3-phosphate <=> 1-Acyl-sn-glycerol 3-phosphate + Orthophosphate (R12241, EC 2.3.1.275). Catalysed by acyl phosphate:glycerol-3-phosphate acyltransferase: Rpal_3529.
* 1,2-Diacyl-sn-glycerol => Phosphatidate. ATP + 1,2-Diacyl-sn-glycerol <=> ADP + Phosphatidate (R02240, EC 2.7.1.107). Catalysed by diacylglycerol kinase (ATP): Rpal_2198.
* 1,2-Diacyl-sn-glycerol => 1,2-Diacyl-3-alpha-D-glucosyl-sn-glycerol. UDP-glucose + 1,2-Diacyl-sn-glycerol <=> UDP + 1,2-Diacyl-3-alpha-D-glucosyl-sn-glycerol (R10850, EC 2.4.1.337). Catalysed by 1,2-diacylglycerol 3-alpha-glucosyltransferase/glucuronosyltransferase: Rpal_4490.
* D-Glyceraldehyde <=> D-Glycerate. D-Glyceraldehyde + NAD+ + H2O <=> D-Glycerate + NADH + H+ (R01752, EC 1.2.1.3). Catalysed by aldehyde dehydrogenase (NAD+): Rpal_2445.
* D-Glycerate => 2-Phospho-D-glycerate. D-Glycerate + ATP <=> 2-Phospho-D-glycerate + ADP (R08572, EC 2.7.1.165). Catalysed by glycerate 2-kinase: Rpal_2000.
* Acyl-[acyl-carrier protein] => Acyl phosphate. Acyl-[acyl-carrier protein] + Orthophosphate <=> Acyl phosphate + Acyl-carrier protein (R12240, EC 2.3.1.274). Catalysed by phosphate acyltransferase: Rpal_3019.
